Cardiolipin Biosynthesis CL(i-12:0/i-14:0/i-19:0/i-14:0) (SMP0051951, PW052859)

Organism: Homo sapiens
Category: Disease

Reactions:
1. NADH + Dihydroxyacetone phosphate + Hydrogen Ion => NAD + Glycerol 3-phosphate; catalyst: Glycerol-3-phosphate dehydrogenase [NAD(+)], cytoplasmic (GPD1)
2. Isododecanoyl-CoA + Glycerol 3-phosphate => Coenzyme A + LPA(i-12:0/0:0); catalyst: Glycerol-3-phosphate acyltransferase 1, mitochondrial (GPAM)
3. LPA(i-12:0/0:0) + Isotetradecanoyl-CoA => Coenzyme A + PA(i-12:0/i-14:0); catalyst: 1-acyl-sn-glycerol-3-phosphate acyltransferase epsilon (AGPAT5)
4. PA(i-12:0/i-14:0) + Cytidine triphosphate => Pyrophosphate + CDP-DG(i-12:0/i-14:0); catalyst: Phosphatidate cytidylyltransferase 2 (CDS2); EC 2.7.7.41
5. Glycerol 3-phosphate + CDP-DG(i-12:0/i-14:0) => Cytidine monophosphate + PGP(i-12:0/i-14:0); catalyst: CDP-diacylglycerol--glycerol-3-phosphate 3-phosphatidyltransferase, mitochondrial (PGS1); EC 2.7.8.5
6. PGP(i-12:0/i-14:0) + Water => PG(i-12:0/i-14:0) + Phosphate; catalyst: Phosphatidylglycerophosphatase and protein-tyrosine phosphatase 1 (PTPMT1)
7. CDP-DG(i-19:0/i-14:0) + PG(i-12:0/i-14:0) => Cytidine monophosphate + CL(i-12:0/i-14:0/i-19:0/i-14:0); catalyst: Cardiolipin synthase (CRLS1)

Linked pathways:
Glycolysis via Dihydroxyacetone phosphate

Proteins:
Phosphatidate cytidylyltransferase 2 (CDS2, O95674); Cardiolipin synthase (CRLS1, Q9UJA2); CDP-diacylglycerol--glycerol-3-phosphate 3-phosphatidyltransferase, mitochondrial (PGS1, Q32NB8); Glycerol-3-phosphate acyltransferase 1, mitochondrial (GPAM, Q9HCL2); Glycerol-3-phosphate dehydrogenase [NAD(+)], cytoplasmic (GPD1, P21695); Phosphatidylglycerophosphatase and protein-tyrosine phosphatase 1 (PTPMT1, Q8WUK0); 1-acyl-sn-glycerol-3-phosphate acyltransferase epsilon (AGPAT5, Q9NUQ2)

Metabolites:
CDP-DG(i-12:0/i-14:0); CDP-DG(i-19:0/i-14:0); CL(i-12:0/i-14:0/i-19:0/i-14:0); Coenzyme A; Cytidine monophosphate; Cytidine triphosphate; Dihydroxyacetone phosphate; Glycerol 3-phosphate; Hydrogen Ion; Isododecanoyl-CoA; Isotetradecanoyl-CoA; LPA(i-12:0/0:0); NAD; NADH; PA(i-12:0/i-14:0); PG(i-12:0/i-14:0); PGP(i-12:0/i-14:0); Phosphate; Pyrophosphate; Water

Summary:
Cardiolipin (CL) is an important component of the inner mitochondrial membrane where it constitutes about 20% of the total lipid composition. It is essential for the optimal function of numerous enzymes that are involved in mitochondrial energy metabolism. (Wikipedia) Cardiolipin biosynthesis occurs mainly in the mitochondria, but there also exists an alternative synthesis route for CDP-diacylglycerol that takes place in the endoplasmic reticulum. This second route may supplement this pathway. All membrane-localized enzymes are coloured dark green in the image. First, dihydroxyacetone phosphate (or glycerone phosphate) from glycolysis is used by the cytosolic enzyme glycerol-3-phosphate dehydrogenase [NAD(+)] to synthesize sn-glycerol 3-phosphate. Second, the mitochondrial outer membrane enzyme glycerol-3-phosphate acyltransferase esterifies an acyl-group to the sn-1 position of sn-glycerol 3-phosphate to form 1-acyl-sn-glycerol 3-phosphate (lysophosphatidic acid or LPA). Third, the enzyme 1-acyl-sn-glycerol-3-phosphate acyltransferase converts LPA into phosphatidic acid (PA or 1,2-diacyl-sn-glycerol 3-phosphate) by esterifying an acyl-group to the sn-2 position of the glycerol backbone. PA is then transferred to the inner mitochondrial membrane to continue cardiolipin synthesis. Fourth, magnesium-dependent phosphatidate cytidylyltransferase catalyzes the conversion of PA into CDP-diacylglycerol. Fifth, CDP-diacylglycerol--glycerol-3-phosphate 3-phosphatidyltransferase synthesizes phosphatidylglycerophosphate (PGP). Sixth, phosphatidylglycerophosphatase and protein-tyrosine phosphatase dephosphorylates PGP to form phosphatidylglycerol (PG). Last, cardiolipin synthase catalyzes the synthesis of cardiolipin by transferring a phosphatidyl group from a second CDP-diacylglycerol to PG. It requires a divalent metal cation cofactor. Newly synthesized cardiolipins undergo remodeling, a process carried out by the enzyme tafazzin. A mutated tafazzin gene disrupts this post-synthetic remodeling and causes Barth syndrome (BTHS), an X-linked human disease (PMID: 16973164). BTHS patients seem to lack acyl specificity and consequently, many potential cardiolipin species can exist (PMID: 16226238).

References:
PMID 16678169, PMID 21173190, PMID 22409430, PMID 18238778, PMID 16460752, PMID 24549054, PMID 7772607, PMID 14702039, PMID 17974005